AGORA2 Enterococcus faecium VAN 332: Bile acid metabolism
Organism: Enterococcus faecium VAN 332
4 reactions and 2 genes.

reaction | equation | compartment | EC | gene rule | PMID
Glycochenodeoxycholate hydrolysis by bile salt hydrolase (EC 3.5.1.24) | glycochenodeoxycholate + H2O -> chenodeoxycholate + Glycine + H+ | extracellular space | - | 1157468.3.1402.peg or 1157468.3.1416.peg | -
Glycocholate hydrolysis by bile salt hydrolase (EC 3.5.1.24) | glycocholate + H2O -> Cholate + Glycine + H+ | extracellular space | - | 1157468.3.1402.peg or 1157468.3.1416.peg | -
Taurochenodeoxycholate hydrolysis by bile salt hydrolase (EC 3.5.1.24, EC 3.5.1.74) | H2O + taurochenodeoxycholate -> chenodeoxycholate + H+ + Taurine | extracellular space | - | 1157468.3.1402.peg or 1157468.3.1416.peg | -
Taurocholate hydrolysis by bile salt hydrolase (EC 3.5.1.24) | H2O + taurocholate -> Cholate + H+ + Taurine | extracellular space | - | 1157468.3.1402.peg or 1157468.3.1416.peg | -

Genes: 1157468.3.1402.peg, 1157468.3.1416.peg